Amino sugar and nucleotide sugar metabolism in Streptococcus equi subsp. equi
Subsystem of 148942.549 (emmamglass/Bacterial_Pathogens_GENRE_Database), a genome-scale metabolic model of Streptococcus equi subsp. equi. It holds 15 reactions and 20 genes.
The model file names no subsystems; reactions are grouped by the subsystem or pathway that their identifiers have in BiGG, VMH, KEGG or MetaCyc, so a group may be only a fragment of its pathway.
Identifiers like bvu:BVU_0032 are KEGG genes, often of other species, which seem to stand in for this genome's matching genes.

- H2O -> alpha-L-Arabinose in the cytosol. alpha-L-arabinan arabinofuranohydrolase (EC 3.2.1.55), encoded by bvu:BVU_0032.
- 5-acetamido-3,5-dideoxy-D-glycero-beta-D-galacto-non-2-ulopyranosonate <-> N-Acetyl-D-mannosamine + Pyruvate in the cytosol. N-Acetylneuraminate pyruvate-lyase (N-acetyl-D-mannosamine-forming) (EC 4.1.3.3), encoded by sez:Sez_0251.
- N-Acetylmuramate + Protein N-pros-phosphohistidine <-> 2-acetamido-3-O-[(1R)-1-carboxylatoethyl]-2-deoxy-6-O-phosphonato-beta-D-glucopyranose + Protein histidine in the cytosol. Protein-N(pai)-phosphohistidine:sugar N(pai)-phosphotransferase (EC 2.7.1.69), encoded by sez:Sez_0243.
- H2O <-> N-Acetyl-D-glucosaminide in the cytosol. [1,4-(N-Acetyl-beta-D-glucosaminyl)]n glycanohydrolase (EC 3.2.1.14), encoded by roc:HF520_08005.
- H2O -> N-Acetyl-beta-D-glucosamine in the cytosol. [1,4-(N-Acetyl-beta-D-glucosaminyl)]n glycanohydrolase (EC 3.2.1.14), encoded by roc:HF520_08005.
- Chitobiose + H2O <-> 2 N-Acetyl-beta-D-glucosamine in the cytosol. chitobiose N-acetylglucosaminohydrolase (EC 3.2.1.52), encoded by abra:BN85314460 or fbe:FF125_09250 or sezo:SeseC_00848 or smb:smi_1537 or rbar:AWN76_000305.
- N-Acetyl-D-glucosamine 6-phosphate <-> N-Acetylmannosamine 6-phosphate in the cytosol. N-Acetyl-D-glucosamine 6-phosphate 2-epimerase (EC 5.1.3.9), encoded by sezo:SeseC_00296 or sez:Sez_0241.
- UDP-MurNAc + NADP <-> NADPH + H+ + UDP-N-acetylglucosamine enolpyruvate in the cytosol. UDP-N-acetylmuramate:NADP+ oxidoreductase (EC 1.1.1.158, 1.3.1.98), encoded by seu:SEQ_1128.
- UDP-MurNAc + NAD <-> NADH + H+ + UDP-N-acetylglucosamine enolpyruvate in the cytosol. UDP-N-acetylmuramate:NADP+ oxidoreductase (EC 1.1.1.158, 1.3.1.98), encoded by seu:SEQ_1128.
- H2O + N-Acetyl-D-glucosamine 6-phosphate <-> Acetate + D-Glucosamine phosphate in the cytosol. N-Acetyl-D-glucosamine-6-phosphate amidohydrolase (EC 3.5.1.25), encoded by sez:Sez_0477.
- H2O + D-Glucosamine phosphate <-> NH3 + 6-O-phosphonato-beta-D-fructofuranose in the cytosol. D-Glucosamine-6-Phosphate Aminohydrolase (Ketol Isomerizing) (EC 3.5.99.6), encoded by seq:SZO_13390.
- D-Glucosamine phosphate <-> D-Glucosamine1-phosphate in the cytosol. Phosphoglucosamine Mutase (EC 5.4.2.10), encoded by sez:Sez_1211.
- D-Glucosamine1-phosphate + Acetyl-CoA -> CoA + H+ + N-Acetyl-D-glucosamine1-phosphate in the cytosol. Glucosamine-1-Phosphate N-Acetyltransferase (EC 2.3.1.157), encoded by sez:Sez_1474 or seu:SEQ_0288.
- N-Acetyl-D-glucosamine1-phosphate + UTP <-> PPi + UDP-N-acetylglucosamine in the cytosol. Udp-N-Acetylglucosamine Diphosphorylase (EC 2.7.7.23), encoded by sez:Sez_1474 or seu:SEQ_0288.
- UDP-N-acetylglucosamine + Phosphoenolpyruvate -> UDP-N-acetylglucosamine enolpyruvate + Phosphate in the cytosol. Phosphoenolpyruvate:Udp-N-Acetyl-D-Glucosamine 1-Carboxyvinyl-Transferase (EC 2.5.1.7), encoded by seu:SEQ_0707 or seq:SZO_11600 or dco:SAMEA4475696_1608.

Genes: bvu:BVU_0032, seu:SEQ_0707, seq:SZO_11600, dco:SAMEA4475696_1608, sez:Sez_0251, sez:Sez_0243, sez:Sez_1474, seu:SEQ_0288, roc:HF520_08005, sezo:SeseC_00296, sez:Sez_0241, seu:SEQ_1128, seq:SZO_13390, sez:Sez_0477, sez:Sez_1211, abra:BN85314460, fbe:FF125_09250, sezo:SeseC_00848, smb:smi_1537, rbar:AWN76_000305